1431450.3 (emmamglass/PATHGENN): Nitrotoluene degradation
Organism: Helicobacter pylori PMSS1
3 reactions and 2 genes.
The model file names no subsystems; reactions are grouped by the subsystem or pathway that their identifiers have in BiGG, VMH, KEGG or MetaCyc, so a group may be only a fragment of its pathway.
The model names genes by KEGG entries, such as mrs:Murru_2698. These are probably homologs, not this organism's own genes.

1. rxn07804, EC 1.-.-.-
   Trinitrotoluene + 2 NADPH + 2 H+ <-> 4-Hydroxylamino-2,6-dinitrotoluene + H2O + 2 NADP  (cytosol)
   Genes: mrs:Murru_2698 or hpq:hp2017_09382

2. rxn07807, EC 1.-.-.-
   2 NADH + 2 H+ + Trinitrotoluene <-> H2O + 2 NAD + 4-Hydroxylamino-2,6-dinitrotoluene  (cytosol)
   Genes: mrs:Murru_2698 or hpq:hp2017_09382

3. rxn07832, EC 1.-.-.-
   2 NADH + 2 H+ + Trinitrotoluene <-> 2-Hydroxylamino-4,6-dinitrotoluene + H2O + 2 NAD  (cytosol)
   Genes: mrs:Murru_2698 or hpq:hp2017_09382

Genes: mrs:Murru_2698, hpq:hp2017_09382